Amino acids and related molecules in an organism or community that the file does not name
Subsystem of zhow (y1zh2/the-GEM-of-Kosakonia), a genome-scale metabolic model of an organism or community that the file does not name. It holds 9 reactions and 3 genes.
The model file names no subsystems; reactions are grouped by the subsystem or pathway that their identifiers have in BiGG, VMH, KEGG or MetaCyc, so a group may be only a fragment of its pathway.

- Acetyl-CoA + H2O + 2,3,4,5-Tetrahydrodipicolinate <=> N Acetyl L 2 amino 6 oxopimelate + CoA in the cytosol. Tetrahydrodipicolinate acetyltransferase (EC 2.3.1.-, 2.3.1.89), no gene assigned. Rhea 13085, 13086; KEGG R04364; MetaNetX MNXR95864.
- N Acetyl L 2 amino 6 oxopimelate + L-Glutamate => N6 Acetyl LL 2 6 diaminopimelate + 2-Oxoglutarate in the cytosol. Acetyl L L diaminopimelate aminotransferase, no gene assigned. MetaNetX MNXR95903.
- N6 Acetyl LL 2 6 diaminopimelate + H2O <=> LL-2,6-Diaminoheptanedioate + Acetate in the cytosol. N6 acetyl LL 2 6 diaminoheptanedioate amidohydrolase, encoded by orf02320. MetaNetX MNXR95477.
- H2O + S 3 Hydroxyisobutyryl CoA C25H38N7O18P3S => 3-Hydroxy-2-methylpropanoate + CoA + 2 H+ in the cytosol. 3 hydroxyisobutyryl CoA hydrolase (EC 3.1.2.4), no gene assigned. MetaNetX MNXR137943.
- 4-Imidazolone-5-propanoate + H2O => N-Formimidoyl-L-glutamate in the cytosol. Imidazolonepropionase (EC 3.5.2.7), encoded by orf02728. Rhea 23660, 23661; KEGG R02288; MetaNetX MNXR100896.
- L methionine R oxide + Reduced thioredoxin => H2O + L-Methionine + Oxidized thioredoxin in the cytosol. L methionine R oxide reductase  trdrd, no gene assigned. MetaNetX MNXR101485.
- L Methionine S oxide + Reduced thioredoxin => H2O + L-Methionine + Oxidized thioredoxin in the cytosol. L methionine S oxide reductase  trdrd (EC 1.8.4.13, 1.8.4.14), no gene assigned. KEGG R02025; MetaNetX MNXR101484.
- Carbamoyl phosphate + L Ornithine <=> L-Citrulline + H+ + Phosphate in the cytosol. Ornithine carbamoyltransferase (EC 2.1.3.3), encoded by orf01329. Rhea 19513, 19514; KEGG R01398; MetaNetX MNXR102137.
- L-Cysteate + H+ => CO2 + Taurine in the cytosol. Sulfinoalanine decarboxylase (EC 4.1.1.15, 4.1.1.29), no gene assigned. Rhea 25221, 25222; KEGG R01682; MetaNetX MNXR101032.

Genes: orf02320, orf02728, orf01329